Path2Models BMID000000141868: Aminoacyl-tRNA biosynthesis
Organism: Microlunatus phosphovorus (strain ATCC 700054 / DSM 10555 / JCM 9379 / NBRC 101784 / NCIMB 13414 / VKM Ac-1990 / NM-1)
26 reactions and 50 genes.
The model assigns no subsystems; reactions are grouped by the KEGG pathway of their KEGG reaction, so a group may be only a fragment of its pathway. Arrows are two-way because the pipeline did not curate directions.

1. selenophosphate:L-seryl-tRNASec selenium transferase, EC 2.9.1.1
   H(+) + phosphate + L-selenocysteinyl-tRNA(Sec) ⇌ selenophosphate + L-seryl-tRNA(Sec)  (intracellular)
   Genes: MLP_05340 or MetaCyc_GHBY_537_MONOMER

2. L-serine:tRNASec ligase (AMP-forming), EC 6.1.1.11
   H(+) + ATP + L-serine + tRNA(Sec) ⇌ diphosphate(3-) + AMP + L-seryl-tRNA(Sec)  (intracellular)
   Genes: MLP_51170 or MetaCyc_GHBY_5150_MONOMER

3. L-glutamate:tRNA(Glu) ligase (AMP-forming), EC 6.1.1.17, 6.1.1.24
   ATP + L-glutamate + tRNA(Glu) ⇌ diphosphate(3-) + AMP + L-glutamyl-tRNA(Glu)  (intracellular)
   Genes: MLP_17580 or MLP_18400 or MetaCyc_GHBY_1855_MONOMER

4. Glu-tRNA(Gln):L-glutamine amido-ligase(ADP-forming), EC 6.3.5.7
   H2O + ATP + L-glutamine zwitterion + L-glutamyl-tRNA(Glu) ⇌ 2 H(+) + ADP + L-glutamate + Gln-tRNA(Gln) + phosphate  (intracellular)
   Genes: MLP_29440 or MLP_29450 or MLP_29460

5. L-Glutamine:tRNA(Gln) ligase (AMP-forming), EC 6.1.1.18
   H(+) + diphosphate(3-) + AMP + Gln-tRNA(Gln) ⇌ ATP + L-glutamine zwitterion + tRNA(Gln)  (intracellular)

6. Asp-tRNA(Asn):L-glutamine amido-ligase (ADP-forming), EC 6.3.5.6
   H2O + ATP + L-glutamine zwitterion + L-aspartyl-tRNA(Asn) ⇌ 2 H(+) + ADP + L-glutamate + Asn-tRNA(Asn) + phosphate  (intracellular)
   Genes: MLP_29440 or MLP_29450 or MLP_29460 or MetaCyc_GHBY_2966_MONOMER or MetaCyc_GHBY_2967_MONOMER or MetaCyc_GHBY_2968_MONOMER

7. L-Asparagine:tRNA(Asn) ligase (AMP-forming), EC 6.1.1.22
   H(+) + diphosphate(3-) + AMP + Asn-tRNA(Asn) ⇌ L-asparagine zwitterion + ATP + tRNA(Asn)  (intracellular)

8. L-Aspartate:tRNAAsp ligase (AMP-forming), EC 6.1.1.-, 6.1.1.23
   ATP + L-aspartate(1-) + tRNA(Asn) ⇌ diphosphate(3-) + AMP + L-aspartyl-tRNA(Asn)  (intracellular)

9. L-Aspartate:tRNA(Asp) ligase (AMP-forming), EC 6.1.1.12, 6.1.1.23
   ATP + L-aspartate(1-) + tRNA(Asp) ⇌ diphosphate(3-) + AMP + L-aspartyl-tRNA(Asn)  (intracellular)
   Genes: MLP_26570 or MetaCyc_GHBY_2679_MONOMER

10. L-Isoleucine:tRNA(Ile) ligase (AMP-forming), EC 6.1.1.5
   H(+) + diphosphate(3-) + AMP + L-isoleucyl-tRNA(Ile) ⇌ L-isoleucine zwitterion + ATP + tRNA(Ile)  (intracellular)
   Genes: MLP_00520 or MetaCyc_GHBY_53_MONOMER

11. L-Histidine:tRNA(His) ligase (AMP-forming), EC 6.1.1.21
   H(+) + diphosphate(3-) + AMP + L-histidyl-tRNA(His) ⇌ L-histidine zwitterion + ATP + tRNA(His)  (intracellular)
   Genes: MLP_26590 or MetaCyc_GHBY_2681_MONOMER

12. L-Phenylalanine:tRNA(Ala) ligase (AMP-forming), EC 6.1.1.20
   H(+) + diphosphate(3-) + AMP + L-phenylalanyl-tRNA(Phe) ⇌ ATP + tRNA(Phe) + L-phenylalanine  (intracellular)
   Genes: MLP_17150 or MLP_17160 or MetaCyc_GHBY_1728_MONOMER or MetaCyc_GHBY_1729_MONOMER

13. L-Arginine:tRNA(Arg) ligase (AMP-forming), EC 6.1.1.19
   2 H(+) + diphosphate(3-) + AMP + Arg-tRNA(Arg) ⇌ ATP + L-argininium(1+) + tRNA(Arg)  (intracellular)
   Genes: MLP_05420 or MetaCyc_GHBY_545_MONOMER

14. L-Cysteine:tRNA(Cys) ligase (AMP-forming), EC 6.1.1.16
   H(+) + ATP + L-cysteine zwitterion + tRNA(Cys) ⇌ diphosphate(3-) + AMP + L-cysteinyl-tRNA(Cys)  (intracellular)
   Genes: MLP_47180 or MetaCyc_GHBY_4746_MONOMER

15. glycine:tRNA(Gly) ligase (AMP-forming), EC 6.1.1.14
   H(+) + diphosphate(3-) + AMP + glycyl-tRNA(Gly) ⇌ glycine + ATP + tRNA(Gly)  (intracellular)
   Genes: MLP_33720 or MetaCyc_GHBY_3397_MONOMER

16. L-Serine:tRNA(Ser) ligase (AMP-forming), EC 6.1.1.11
   H(+) + diphosphate(3-) + AMP + L-seryl-tRNA(Ser) ⇌ ATP + L-serine + tRNA(Ser)  (intracellular)
   Genes: MLP_51170 or MetaCyc_GHBY_5150_MONOMER

17. L-Methionine:tRNAMet ligase (AMP-forming), EC 6.1.1.10
   H(+) + diphosphate(3-) + AMP + Met-tRNA(Met) ⇌ ATP + L-methionine zwitterion + tRNA(Met)  (intracellular)
   Genes: MLP_13080 or MetaCyc_GHBY_1320_MONOMER

18. L-Valine:tRNAVal ligase (AMP-forming), EC 6.1.1.9
   H(+) + diphosphate(3-) + AMP + L-valyl-tRNA(Val) ⇌ L-valine zwitterion + ATP + tRNA(Val)  (intracellular)
   Genes: MLP_36510 or MetaCyc_GHBY_3672_MONOMER

19. L-Alanine:tRNA(Ala) ligase (AMP-forming), EC 6.1.1.7
   H(+) + diphosphate(3-) + AMP + Ala-tRNA(Ala) ⇌ ATP + L-alanine zwitterion + tRNA(Ala)  (intracellular)
   Genes: MLP_26510 or MetaCyc_GHBY_2673_MONOMER

20. L-Lysine:tRNALys ligase (AMP-forming), EC 6.1.1.6
   H(+) + ATP + L-lysinium(1+) + MNXM95609 ⇌ diphosphate(3-) + AMP + L-lysyl-tRNA(Lys)  (intracellular)
   Genes: MLP_02760 or MLP_31930 or MetaCyc_GHBY_278_MONOMER or MetaCyc_GHBY_3214_MONOMER

21. L-Leucine:tRNA(Leu) ligase (AMP-forming), EC 6.1.1.4
   H(+) + diphosphate(3-) + AMP + Leu-tRNA(Leu) ⇌ L-leucine zwitterion + ATP + tRNA(Leu)  (intracellular)
   Genes: MLP_34680 or MetaCyc_GHBY_3491_MONOMER

22. L-Threonine:tRNA(Thr) ligase (AMP-forming), EC 6.1.1.3
   H(+) + diphosphate(3-) + AMP + L-threonyl-tRNA(Thr) ⇌ L-threonine zwitterion + ATP + tRNA(Thr)  (intracellular)
   Genes: MLP_23730 or MetaCyc_GHBY_2395_MONOMER

23. L-Tryptophan -tRNA(Trp) ligase (AMP-forming), EC 6.1.1.2
   H(+) + diphosphate(3-) + AMP + L-tryptophyl-tRNA(Trp) ⇌ ATP + tRNA(Trp) + L-tryptophan zwitterion  (intracellular)
   Genes: MLP_12870 or MetaCyc_GHBY_1299_MONOMER

24. L-Tyrosine:tRNA(Tyr) ligase (AMP-forming), EC 6.1.1.1
   H(+) + diphosphate(3-) + AMP + L-tyrosyl-tRNA(Tyr) ⇌ ATP + L-tyrosine zwitterion + tRNA(Tyr)  (intracellular)
   Genes: MLP_17280 or MetaCyc_GHBY_1741_MONOMER

25. L-proline:tRNA(Pro) ligase (AMP-forming), EC 6.1.1.15
   H(+) + diphosphate(3-) + AMP + L-prolyl-tRNA(Pro) ⇌ L-proline + ATP + tRNA(Pro)  (intracellular)
   Genes: MLP_15590 or MetaCyc_GHBY_1571_MONOMER

26. 10-Formyltetrahydrofolate:L-methionyl-tRNA N-formyltransferase, EC 2.1.2.9
   (6S)-5,6,7,8-tetrahydrofolate + N-formylmethionyl-tRNA(fMet) ⇌ 10-formyltetrahydrofolate(2-) + Met-tRNA(Met)  (intracellular)
   Genes: MLP_26270